Valine, leucine, and isoleucine metabolism in Escherichia coli P0305260 8
Subsystem of AGORA2 Escherichia coli P0305260 8, a genome-scale metabolic model of Escherichia coli P0305260 8, version 2.01. It holds 29 reactions and 29 genes.

1. acyl-CoA dehydrogenase (Isobutiryl-CoA) (ACOADH2), EC 1.3.8.1
   2 isobutyryl-CoA(4-) + O2 => 2 2-Methylprop-2-enoyl-CoA + 2 H2O  (cytosol)
   Genes: ECP03052608_RS20435

2. dihydroxy-acid dehydratase (2,3-dihydroxy-3-methylbutanoate) (DHAD1), EC 4.2.1.9
   (R)-2,3-Dihydroxy-3-methylbutanoate => 3-methyl-2-oxobutanoate + H2O  (cytosol)
   Genes: 1116082.3.4133.peg

3. 3-methyl-2-oxobutanoate synthase (3MOBS), EC 2.3.3.13, 4.1.3.12
   3-Carboxy-3-hydroxy-4-methylpentanoate + CoA + H+ <=> 3-methyl-2-oxobutanoate + Acetyl-CoA + H2O  (cytosol)
   Genes: 1116082.3.190.peg

4. Valine Transaminase (VALTA), EC 2.6.1.42, 2.6.1.6
   2-Oxoglutarate + L-valine <=> 3-methyl-2-oxobutanoate + L-glutamate  (cytosol)
   Genes: 1116082.3.4132_18.peg

5. Valine-pyruvate aminotransferase, reversible (VPAMTr), EC 2.6.1.66
   Pyruvate + L-valine <=> 3-methyl-2-oxobutanoate + L-alanine  (cytosol)
   Genes: 1116082.3.3895.peg

6. Isoleucine Transaminase (ILETA), EC 2.6.1.42
   2-Oxoglutarate + L-isoleucine <=> 3-methyl-2-oxopentanoate + L-glutamate  (cytosol)
   Genes: 1116082.3.4132_18.peg

7. 2-oxoisovalerate dehydrogenase (acylating; 3-methyl-2-oxopentanoate) (OIVD3), EC 1.2.1.25
   3-methyl-2-oxopentanoate + CoA + NAD+ => 2-methylbutanoyl-CoA(4-) + CO2 + NADH  (cytosol)

8. (S)-2-methylbutanoyl-CoA:oxygen 2,3-oxidoreductase (ACOAD20), EC 1.3.8.1
   2 2-methylbutanoyl-CoA(4-) + O2 => 2 2-methylcrotonoyl-CoA(4-) + 2 H2O  (cytosol)
   Genes: ECP03052608_RS20435

9. Leucine Transaminase (LEUTA), EC 2.6.1.42, 2.6.1.6, 2.6.1.67
   2-Oxoglutarate + L-leucine <=> 4-methyl-2-oxopentanoate + L-glutamate  (cytosol)
   Genes: 1116082.3.4132_18.peg

10. 2-oxoisovalerate dehydrogenase (acylating; 4-methyl-2-oxopentaoate) (OIVD1r), EC 1.2.1.25
   4-methyl-2-oxopentanoate + CoA + NAD+ <=> CO2 + Isovaleryl-CoA + NADH  (cytosol)

11. 3 hydroxyisobutyrate dehydrogenase (HIBD), EC 1.1.1.31
   3-hydroxy-2-methylpropanoate + NAD+ => 2-methyl-3-oxopropanoate + H+ + NADH  (cytosol)
   Genes: ECP03052608_RS09995 or ECP03052608_RS02780

12. (2R,3S)-3-methylmalate:NAD+ oxidoreductase (IPMD2)
   D-erythro-3-Methylmalate + NAD+ => 2-Oxobutanoate + CO2 + NADH  (cytosol)
   Genes: 1116082.3.189.peg

13. (S)-2-Aceto-2-hydroxybutanoate pyruvate-lyase (carboxylating) (ACHBPL), EC 2.2.1.6
   2-Oxobutanoate + Hydroxy ethyl Thiamin diphosphate <=> (S)-2-Aceto-2-hydroxybutanoate + Thiamine diphosphate  (cytosol)
   Genes: 1116082.3.193_6.peg or 1116082.3.194_7.peg or 1116082.3.4042_7.peg or 1116082.3.4043_6.peg or 1116082.3.4130_6.peg or 1116082.3.4131_7.peg

14. (S)-2-Aceto-2-hydroxybutanoate isomerase (2AHBUTI), EC 1.1.1.86, 5.4.99.3
   (S)-2-Aceto-2-hydroxybutanoate <=> (R)-3-Hydroxy-3-methyl-2-oxopentanoate  (cytosol)
   Genes: ECP03052608_RS03115

15. (R)-2,3-Dihydroxy-3-methylpentanoate:NADP+ oxidoreductase (23DHMPO), EC 1.1.1.86
   (R)-2,3-Dihydroxy-3-methylpentanoate + NADP+ <=> (R)-3-Hydroxy-3-methyl-2-oxopentanoate + H+ + NADPH  (cytosol)
   Genes: ECP03052608_RS03115

16. ketol-acid reductoisomerase (2-Acetolactate) (KARA2), EC 1.1.1.86
   (S)-2-Aceto-2-hydroxybutanoate + H+ + NADPH <=> (R)-2,3-Dihydroxy-3-methylpentanoate + NADP+  (cytosol)
   Genes: 1116082.3.4136.peg

17. Dihydroxy-acid dehydratase (2,3-dihydroxy-3-methylpentanoate) (DHAD2), EC 4.2.1.9
   (R)-2,3-Dihydroxy-3-methylpentanoate => 3-methyl-2-oxopentanoate + H2O  (cytosol)
   Genes: 1116082.3.4133.peg

18. pyruvatethiamin diphosphate acetaldehydetransferase (ACLS_a), EC 2.2.1.6
   H+ + Pyruvate + Thiamine diphosphate => CO2 + Hydroxy ethyl Thiamin diphosphate  (cytosol)
   Genes: ((ECP03052608_RS21250 or ECP03052608_RS03565 or ECP03052608_RS03140) and (ECP03052608_RS03560 or ECP03052608_RS21255 or ECP03052608_RS03145)) or ECP03052608_RS21085

19. 2-Acetolactate pyruvate-lyase (carboxylating) (ACLS_b), EC 2.2.1.6
   (S)-2-Acetolactate + Thiamine diphosphate <=> Hydroxy ethyl Thiamin diphosphate + Pyruvate  (cytosol)
   Genes: 1116082.3.193_6.peg or 1116082.3.194_7.peg or 1116082.3.4042_7.peg or 1116082.3.4043_6.peg or 1116082.3.4130_6.peg or 1116082.3.4131_7.peg

20. Lipoamide synthase (LPAMS), EC 1.2.4.1
   S-Acetyldihydrolipoamide + Thiamine diphosphate => Hydroxy ethyl Thiamin diphosphate + lipoamide  (cytosol)
   Genes: ECP03052608_RS21085

21. 3-isopropylmalate dehydrogenase (EC 1.1.1.85) (IPMDr)
   3-Carboxy-2-hydroxy-4-methylpentanoate + NAD+ <=> 3-Carboxy-4-methyl-2-oxopentanoate + H+ + NADH  (cytosol)
   Genes: 1116082.3.189.peg

22. 2-Oxo-4-methyl-3-carboxypentanoate decarboxylation (OMCDC), EC 1.1.1.85
   3-Carboxy-4-methyl-2-oxopentanoate + H+ => 4-methyl-2-oxopentanoate + CO2  (cytosol)

23. 3-isopropylmalate dehydratase (IPPMIa), EC 4.2.1.33
   3-Carboxy-2-hydroxy-4-methylpentanoate <=> 2-Isopropylmaleate + H2O  (cytosol)
   Genes: 1116082.3.187_16.peg or 1116082.3.188_15.peg

24. 2-isopropylmalate hydratase (IPPMIb), EC 4.2.1.33
   2-Isopropylmaleate + H2O <=> 3-Carboxy-3-hydroxy-4-methylpentanoate  (cytosol)
   Genes: 1116082.3.187_16.peg or 1116082.3.188_15.peg

25. ketol-acid reductoisomerase (2,3-dihydroxy-3-methylbutanoate) (KARA1), EC 1.1.1.86
   (R)-2,3-Dihydroxy-3-methylbutanoate + NADP+ <=> (S)-2-Acetolactate + H+ + NADPH  (cytosol)
   Genes: 1116082.3.4136.peg

26. (S)-2-Acetolactate isomerase (ALACI), EC 5.4.99.3, 1.1.1.86
   (S)-2-Acetolactate <=> 2-Oxo-3-hydroxyisovalerate  (cytosol)
   Genes: 1116082.3.4136.peg

27. ketol-acid reductoisomerase (2,3-dihydroxy-3-methylbutanoate) (KARA3), EC 1.1.1.86
   (R)-2,3-Dihydroxy-3-methylbutanoate + NADP+ <=> 2-Oxo-3-hydroxyisovalerate + H+ + NADPH  (cytosol)
   Genes: 1116082.3.4136.peg

28. 2-Methylacetyl-CoA thiolase (MACCOAT), EC 2.3.1.16
   2-methylacetoacetyl-CoA(4-) + CoA => Acetyl-CoA + Propanoyl-CoA  (cytosol)
   Genes: ECP03052608_RS10585 or ECP03052608_RS09990 or ECP03052608_RS02785

29. Methylmalonyl Coenzyme A Decarboxylase (MMCD), EC 4.1.1.9
   H+ + (S)-methylmalonyl-CoA(5-) => CO2 + Propanoyl-CoA  (cytosol)
   Genes: ECP03052608_RS07430

Genes: ECP03052608_RS03115, 1116082.3.190.peg, 1116082.3.193_6.peg, 1116082.3.194_7.peg, 1116082.3.4042_7.peg, 1116082.3.4043_6.peg, 1116082.3.4130_6.peg, 1116082.3.4131_7.peg, ECP03052608_RS21250, ECP03052608_RS03565, ECP03052608_RS03140, ECP03052608_RS03560, ECP03052608_RS21255, ECP03052608_RS03145, ECP03052608_RS21085, ECP03052608_RS20435, 1116082.3.4136.peg, 1116082.3.4133.peg, ECP03052608_RS09995, ECP03052608_RS02780, 1116082.3.4132_18.peg, 1116082.3.189.peg, 1116082.3.187_16.peg, 1116082.3.188_15.peg, ECP03052608_RS10585, ECP03052608_RS09990, ECP03052608_RS02785, ECP03052608_RS07430, 1116082.3.3895.peg